CL_bin_2_pep (JianfengLiu1/Biohydrogen_GEMs_iMeta): Alternate Carbon Metabolism
Organism: an organism or community that the file does not name
25 reactions and 16 genes.
The model file names no subsystems; reactions are grouped by the subsystem or pathway that their identifiers have in BiGG, VMH, KEGG or MetaCyc, so a group may be only a fragment of its pathway.

1. 1,3-propanediol dehydrogenase
   3-Hydroxypropanal + H+ + NADPH <=> 1,3-Propanediol + NADP+  (cytosol)

2. Acetate-CoA ligase (ADP-forming), EC 6.2.1.13
   ATP + CoA + Propionate (n-C3:0) => ADP + Phosphate + Propanoyl-CoA  (cytosol)
   Genes: CL_bin_2_GM000138

3. 2-methylcitrate synthase, EC 2.3.3.5
   H2O + Oxaloacetate + Propanoyl-CoA => 2-Methylcitrate + CoA + H+  (cytosol)

4. Alcohol dehydrogenase (glycerol), EC 1.1.1.21, 1.1.1.72
   D-Glyceraldehyde + H+ + NADH <=> Glycerol + NAD+  (cytosol)
   Genes: CL_bin_2_GM001066

5. Alcohol dehydrogenase (butanol), EC 1.1.1.-
   Butanol + NAD+ <=> Butanal + H+ + NADH  (cytosol)
   Genes: CL_bin_2_GM001066

6. 3,5-cyclic-nucleotide phosphodiesterase
   Cyclic diguanosine monophosphate + H2O => 5-Phosphoguanylyl(3->5)guanosine + H+  (cytosol)
   Genes: CL_bin_2_GM000454 or CL_bin_2_GM000633

7. D-fructose 1-phosphate phosphatase
   D-Fructose 1-phosphate + H2O => D-Fructose + Phosphate  (cytosol)
   Genes: CL_bin_2_GM001732

8. Hexokinase (D-fructose:ATP), EC 2.7.1.1, 2.7.1.4
   ATP + D-Fructose => ADP + D-Fructose 6-phosphate + H+  (cytosol)
   Genes: CL_bin_2_GM000856

9. D-fructose 6-phosphate phosphatase
   D-Fructose 6-phosphate + H2O => D-Fructose + Phosphate  (cytosol)
   Genes: CL_bin_2_GM001732

10. Galactokinase, EC 2.7.1.6
   ATP + D-Galactose <=> ADP + Alpha-D-Galactose 1-phosphate + H+  (cytosol)

11. 3-phosphohydroxypyruvate phosphatase
   3-Phosphohydroxypyruvate + H2O => Hydroxypyruvate + Phosphate  (cytosol)

12. Hydroxypyruvate isomerase, EC 5.3.1.22
   Hydroxypyruvate <=> 2-Hydroxy-3-oxopropanoate  (cytosol)

13. Tartronate semialdehyde reductase, EC 1.1.1.60
   2-Hydroxy-3-oxopropanoate + H+ + NADH <=> (R)-Glycerate + NAD+  (cytosol)

14. Methylisocitrate lyase, EC 4.1.3.30
   Methylisocitrate <=> Pyruvate + Succinate  (cytosol)
   Genes: CL_bin_2_GM000146

15. Methylmalonyl-CoA decarboxylase, EC 4.1.1.41, 4.1.1.9
   H+ + (S)-Methylmalonyl-CoA => CO2 + Propanoyl-CoA  (cytosol)

16. Phosphofructokinase, EC 2.7.1.11, 2.7.1.144, 2.7.1.56
   ATP + D-Tagatose 6-phosphate => ADP + H+ + D-Tagatose 1,6-biphosphate  (cytosol)
   Genes: CL_bin_2_GM001604

17. Tagatose-bisphosphate aldolase, EC 4.1.2.40
   D-Tagatose 1,6-biphosphate <=> Dihydroxyacetone phosphate + Glyceraldehyde 3-phosphate  (cytosol)
   Genes: CL_bin_2_GM000003

18. Phosphoglucomutase, EC 5.4.2.2, 5.4.2.5, 5.4.2.8
   D-Glucose 1-phosphate <=> D-Glucose 6-phosphate  (cytosol)
   Genes: CL_bin_2_GM000338 or CL_bin_2_GM001081

19. Phosphomannomutase, EC 5.4.2.8
   D-Mannose 1-phosphate <=> D-Mannose 6-phosphate  (cytosol)
   Genes: CL_bin_2_GM000338

20. Mannose 6-phosphate phosphatase
   H2O + D-Mannose 6-phosphate => D-Mannose + Phosphate  (cytosol)
   Genes: CL_bin_2_GM001732

21. Hexokinase (D-mannose:ATP), EC 2.7.1.1, 2.7.1.7
   ATP + D-Mannose => ADP + H+ + D-Mannose 6-phosphate  (cytosol)
   Genes: CL_bin_2_GM000856

22. Phosphopentomutase, EC 5.4.2.2, 5.4.2.7
   Alpha-D-Ribose 1-phosphate <=> Alpha-D-Ribose 5-phosphate  (cytosol)
   Genes: CL_bin_2_GM000338 or CL_bin_2_GM000523

23. Phosphopentomutase 2 (deoxyribose), EC 5.4.2.7
   2-Deoxy-D-ribose 1-phosphate <=> 2-Deoxy-D-ribose 5-phosphate  (cytosol)
   Genes: CL_bin_2_GM000523

24. Deoxyribose-phosphate aldolase, EC 4.1.2.4
   2-Deoxy-D-ribose 5-phosphate => Acetaldehyde + Glyceraldehyde 3-phosphate  (cytosol)
   Genes: CL_bin_2_GM000208

25. UDPglucose 4-epimerase, EC 5.1.3.2
   UDPglucose <=> UDPgalactose  (cytosol)
   Genes: CL_bin_2_GM000551 or CL_bin_2_GM001186 or CL_bin_2_GM001279

Genes: CL_bin_2_GM000138, CL_bin_2_GM001066, CL_bin_2_GM000454, CL_bin_2_GM000633, CL_bin_2_GM000208, CL_bin_2_GM001732, CL_bin_2_GM000856, CL_bin_2_GM000146, CL_bin_2_GM001604, CL_bin_2_GM000338, CL_bin_2_GM001081, CL_bin_2_GM000523, CL_bin_2_GM000003, CL_bin_2_GM000551, CL_bin_2_GM001186, CL_bin_2_GM001279